Arginine and proline metabolism in Klebsiella pneumoniae VAKPC269
Subsystem of AGORA2 Klebsiella pneumoniae VAKPC269, a genome-scale metabolic model of Klebsiella pneumoniae VAKPC269, version 2.01. It holds 48 reactions and 101 genes.
Reactions are grouped by the subsystem they have in other AGORA2 strains.

reaction | equation | compartment | EC | gene rule | PMID
1P4H2CBXLAH: 1-Pyrroline-4-hydroxy-2-carboxylate aminohydrolase (decyclizing) | 1-Pyrroline-4-hydroxy-2-carboxylate + H2O + H+ <=> 2,5-Dioxopentanoate + Ammonium | cytoplasm | 3.5.4.22 | WP_004152032.1 or HK43_RS04870 | -
4HPROI: trans-4-Hydroxy-L-proline 2-epimerase | trans-4-hydroxy-L-proline <=> cis-4-Hydroxy-D-proline | cytoplasm | 5.1.1.8 | WP_002912648.1 | -
5DOAN: 5-deoxyadenosine nuclosidase | 5-Deoxyadenosine + H2O => 5-deoxyribose + Adenine | cytoplasm | - | - | -
ACOCT: N-acetylornithine carbamoyltransferase | N(2)-acetyl-L-ornithine + Carbamoyl phosphate => N-Acetyl-L-citrulline + phosphate | cytoplasm | 2.1.3.9 | HK43_RS06535 or WP_002913734.1 or HK43_RS14255 or WP_002895757.1 or WP_002893604.1 or WP_002895753.1 or WP_002916513.1 or WP_002893603.1 | -
ACONMT: Trans-aconitate methyltransferase | trans-Aconitate + S-Adenosyl-L-methionine => E-3-carboxy-2-pentenedioate 6-methyl ester + S-Adenosyl-L-homocysteine | cytoplasm | 2.1.1.144 | HK43_RS03180 or WP_004151628.1 | -
MBPAOMT: S-Adenosyl-L-methionine:[myelin-basic-protein]-arginine N-omega methyltransferase | S-Adenosyl-L-methionine + [Myeline basic protein] L-arginine <=> S-Adenosyl-L-homocysteine + H+ + [Myeline basic protein] N(omega)-methyl-L-arginine | cytoplasm | - | WP_002894756.1 or WP_004151753.1 | -
ACOTA: acetylornithine transaminase | N(2)-acetyl-L-ornithine + 2-Oxoglutarate <=> 2-acetamido-5-oxopentanoate + L-glutamate | cytoplasm | 2.6.1.11 | 1284826.3.3300_7.peg | -
GLU5K: glutamate 5-kinase | ATP + L-glutamate => ADP + L-Glutamate 5-phosphate | cytoplasm | 2.7.2.11 | 1284826.3.2872.peg | -
G5SDr: Glutamate-5-semialdehyde dehydrogenase, reversible | L-Glutamate 5-phosphate + H+ + NADPH <=> L-Glutamate 5-semialdehyde + NADP+ + phosphate | cytoplasm | 1.2.1.41 | 1284826.3.2873.peg | -
ORNTAC: ornithine transacetylase | N(2)-acetyl-L-ornithine + L-glutamate <=> N-acetyl-L-glutamate(2-) + Ornithine | cytoplasm | 2.3.1.35 | 1284826.3.3301_17.peg or 1284826.3.4649_17.peg | -
ACGK: acetylglutamate kinase | N-acetyl-L-glutamate(2-) + ATP => N-acetyl-L-gamma-glutamyl phosphate(3-) + ADP | cytoplasm | 2.7.2.8 | HK43_RS09420 or WP_002883014.1 or WP_002883014.1 or HK43_RS09420 | -
ARGAMDTR: L-Arginine:glycine amidinotransferase | 4-Aminobutanoate + L-arginine <=> 4-Guanidinobutanoate + Ornithine | cytoplasm | - | WP_002913732.1 or WP_002887897.1 or HK43_RS14260 or HK43_RS09390 or HK43_RS16830 | -
4GBTAH: 4-Guanidinobutanoate amidinohydrolase | 4-Guanidinobutanoate + H2O <=> 4-Aminobutanoate + Urea | cytoplasm | - | HK43_RS08550 or WP_002894156.1 or HK43_RS23045 or WP_002920241.1 or HK43_RS15655 | -
UREA: urease | H2O + 2 H+ + Urea => CO2 + 2 Ammonium | cytoplasm | 3.5.1.5 | (HK43_RS01400 and HK43_RS01410 and HK43_RS01405) or (HK43_RS01395 and (WP_004150924.1 or HK43_RS01390) and (WP_002916869.1 or HK43_RS01415) and (WP_002916877.1 or HK43_RS01385)) | -
ADMDC: Adenosylmethionine Decarboxylase | S-Adenosyl-L-methionine + H+ => S-Adenosylmethioninamine + CO2 | cytoplasm | 4.1.1.50 | HK43_RS04255 | -
ALPHNH: allophanate hydrolase | Allophanate + H2O + 3 H+ => 2 CO2 + 2 Ammonium | cytoplasm | 3.5.1.54 | HK43_RS12400 and HK43_RS12405 | -
AMID: amidase | 4-Guanidinobutanamide + H2O => 4-Guanidinobutanoate + Ammonium | cytoplasm | 3.5.1.4 | HK43_RS23185 or HK43_RS15385 | -
AMID2: amidase | H2O + 2-Phenylacetamide => Ammonium + phenylacetate | cytoplasm | 3.5.1.4 | HK43_RS23185 or HK43_RS15385 | -
AMID4: amidase | Acetamide + H2O => Acetate + Ammonium | cytoplasm | 3.5.1.4 | HK43_RS15385 or HK43_RS23185 | -
AMID5: amidase | Acrylamide + H2O => acrylate + Ammonium | cytoplasm | 3.5.1.4 | HK43_RS15385 or HK43_RS23185 | -
ARGDC: arginine decarboxylase | L-arginine + H+ => agmatinium(2+) + CO2 | cytoplasm | 4.1.1.19 | HK43_RS06440 or WP_002916576.1 | -
AGMT: agmatinase | agmatinium(2+) + H2O => Putrescine + Urea | cytoplasm | 3.5.3.11 | WP_004151024.1 or HK43_RS06445 or WP_002916572.1 | -
PSCNABT: Spermidine:putrescine 4-aminobutyltransferase | Putrescine + Spermidine <=> trimethylenediaminium + Homospermidine | cytoplasm | - | HK43_RS09345 | -
PTRCABT: Putrescine:putrescine 4-aminobutyltransferase (ammonia-forming) | 2 Putrescine <=> Homospermidine + Ammonium | cytoplasm | - | HK43_RS09345 | -
PTRCTA: Putrescine Transaminase | 2-Oxoglutarate + Putrescine => 4-Aminobutanal + L-glutamate | cytoplasm | 2.6.1.29 | HK43_RS01225 or WP_004174227.1 | -
ARGR: Arginine racemase | L-arginine <=> D-arginine | cytoplasm | - | HK43_RS00385 or HK43_RS19545 | -
AST: Arginine succinyltransferase | L-arginine + Succinyl-CoA => CoA + H+ + N2-Succinyl-L-arginine | cytoplasm | 2.3.1.109 | WP_002902981.1 or HK43_RS07415 or HK43_RS05675 or WP_002901491.1 | -
SADH: Succinylarginine dihydrolase | 2 H2O + 2 H+ + N2-Succinyl-L-arginine => CO2 + 2 Ammonium + N2-Succinyl-L-ornithine | cytoplasm | 2.6.1.69 | HK43_RS05685 or WP_002901534.1 or WP_002903055.1 or HK43_RS07405 | -
SOTA: Succinylornithine transaminase | 2-Oxoglutarate + N2-Succinyl-L-ornithine => L-glutamate + N2-Succinyl-L-glutamate 5-semialdehyde | cytoplasm | 2.6.1.81 | HK43_RS07420 or HK43_RS05670 | -
SGSAD: Succinylglutamic semialdehyde dehydrogenase | H2O + NAD+ + N2-Succinyl-L-glutamate 5-semialdehyde => 2 H+ + NADH + N2-Succinyl-L-glutamate | cytoplasm | 1.2.1.71 | HK43_RS05680 or HK43_RS07410 | -
SGDS: Succinylglutamate desuccinylase | H2O + N2-Succinyl-L-glutamate => L-glutamate + Succinate | cytoplasm | 3.5.1.96 | HK43_RS07400 or WP_002901538.1 or WP_002903056.1 or HK43_RS05690 or HK43_RS07400 or HK43_RS05690 or WP_002901538.1 or WP_002903056.1 | -
CRTNIH: Creatinine iminohydrolase | creatinine + H2O + H+ <=> N-Methylhydantoin + Ammonium | cytoplasm | - | WP_002912441.1 or HK43_RS05955 or WP_002901778.1 | -
EHGLAT: L-Erythro-4-Hydroxyglutamate:2-Oxoglutarate Aminotransferase | 2-Oxoglutarate + erythro-4-hydroxy-L-glutamate(1-) => 4-hydroxy-2-oxoglutarate(2-) + L-glutamate | cytoplasm | 2.6.1.1 | HK43_RS05230 or HK43_RS07690 or HK43_RS13790 or HK43_RS16605 or HK43_RS16600 | -
DDPGA: 2-dehydro-3-deoxy-phosphogluconate aldolase | 4-hydroxy-2-oxoglutarate(2-) <=> glyoxylate + Pyruvate | cytoplasm | 4.1.2.14 | (HK43_RS13290 and (HK43_RS13290 or HK43_RS17115)) or HK43_RS13290 or HK43_RS17115 | -
GGGABADr: gamma-glutamyl-gamma aminobutyric acid dehydrogenase | gamma-glutamyl-gamma-butyraldehyde + H2O + NADP+ <=> gamma-glutamyl-gamma aminobutyric acid + 2 H+ + NADPH | cytoplasm | 1.2.1.- | HK43_RS21275 or WP_004884666.1 or WP_002920570.1 or WP_002913227.1 or HK43_RS18975 or HK43_RS15890 | -
GGGABARr: Gamma-glutamyl-gamma aminobutyric acid dehydrogenase, NAD | gamma-glutamyl-gamma-butyraldehyde + H2O + NAD+ <=> gamma-glutamyl-gamma aminobutyric acid + 2 H+ + NADH | cytoplasm | 1.2.1.- | HK43_RS21275 or WP_004884666.1 or WP_002920570.1 or WP_002913227.1 or HK43_RS15890 or HK43_RS18975 | -
MTAN: methylthioadenosine nucleosidase | 5-Methylthioadenosine + H2O => 5-Methylthio-D-ribose + Adenine | cytoplasm | 3.2.2.16 | HK43_RS16445 and HK43_RS16445 | -
MTRK: 5-methylthioribose kinase | 5-Methylthio-D-ribose + ATP => 5-Methylthio-5-deoxy-D-ribose 1-phosphate + ADP + H+ | cytoplasm | 2.7.1.100 | HK43_RS23015 or WP_004198308.1 | -
MTRI: 5-Methylthioribose-1-Phosphate Isomerase | 5-Methylthio-5-deoxy-D-ribose 1-phosphate <=> 5-Methylthio-5-deoxy-D-ribulose 1-phosphate | cytoplasm | 5.3.1.23 | HK43_RS23020 | -
MDRPD: 5-Methylthio-5-Deoxy-D-Ribulose 1-Phosphate Dehydratase | 5-Methylthio-5-deoxy-D-ribulose 1-phosphate => 2,3-diketo-5-methylthio-1-phosphopentane + H2O | cytoplasm | 4.2.1.109 | HK43_RS23060 | -
P5CRyr: L-ProlineNADP+ 5-oxidoreductase | NADP+ + L-proline <=> 1-Pyrroline-5-carboxylate + 2 H+ + NADPH | cytoplasm | 1.5.1.2 | HK43_RS04675 or WP_002890227.1 | -
PRO1x: L-ProlineNAD+ 5-Oxidoreductase | NAD+ + L-proline => 1-Pyrroline-5-carboxylate + 2 H+ + NADH | cytoplasm | 1.5.1.2, 1.5.99.8 | HK43_RS04675 or WP_002890227.1 | -
PROD2: Proline Dehydrogenase | FAD + L-proline => 1-Pyrroline-5-carboxylate + FADH2 + H+ | cytoplasm | 1.5.-.-, 1.5.99.8 | HK43_RS07920 | -
PROD3: Proline dehydrogenase (trans-4-Hydroxy-L-proline) | trans-4-hydroxy-L-proline + FAD <=> L-1-Pyrroline-3-hydroxy-5-carboxylate + FADH2 + H+ | cytoplasm | 1.5.99.8 | HK43_RS07920 | -
GSPMDA: Glutathionylspermidine amidase | Glutathionylspermidine + H2O => Reduced glutathione + Spermidine | cytoplasm | 3.5.1.78 | HK43_RS01675 or HK43_RS20740 | -
GSPMDS: Glutathionylspermidine synthetase | ATP + Reduced glutathione + Spermidine => ADP + Glutathionylspermidine + H+ + phosphate | cytoplasm | 6.3.1.8 | HK43_RS01675 | -
SPMDAT1: Spermidine acetyltransferase | Acetyl-CoA + Spermidine => N(1)-acetylspermidinium(2+) + CoA + H+ | cytoplasm | 2.3.1.57 | WP_002903719.1 or HK43_RS12120 | -
SPMDAT2: Spermidine acetyltransferase (N8) | Acetyl-CoA + Spermidine => CoA + H+ + N(8)-acetylspermidinium(2+) | cytoplasm | 2.3.1.57, 2.6.1.29 | WP_002903719.1 or HK43_RS12120 | -